Pathway: Metabolic pathways - Leishmania mexicana (part 4 of 5)
KEGG pathway lmi01100
Organism: Leishmania mexicana (Eukaryotes > Protists > Euglenozoa > Kinetoplasts)
Projected from a reference pathway through KEGG orthologs, so not all of it need apply to this organism.
Only part of this genome's gene assignments is listed here.

## Further reactions
* Pyruvate <=> (R)-Lactate. (R)-Lactate + 2 Ferricytochrome c <=> Pyruvate + 2 Ferrocytochrome c + 2 H+ (R00197, EC 1.1.2.4). Catalysed by D-lactate dehydrogenase (cytochrome): LMXM_08_29_0280, LMXM_27_2020.
* Acetyl phosphate <=> Acetate. Acetyl phosphate + H2O <=> Acetate + Orthophosphate (R00317, EC 3.6.1.7). Catalysed by acylphosphatase: LMXM_25_1960.
* Pyruvate <=> Acetyl-CoA. Pyruvate + CoA + NAD+ <=> Acetyl-CoA + CO2 + NADH + H+ (R00209, EC 1.2.1.104). Catalysed by pyruvate dehydrogenase E1 component subunit alpha: LMXM_18_1380; pyruvate dehydrogenase E1 component subunit beta: LMXM_25_1710; dihydrolipoyl dehydrogenase: LMXM_08_29_1830, LMXM_30_2640, LMXM_30_2650, LMXM_31_3310; pyruvate dehydrogenase E2 component (dihydrolipoyllysine-residue acetyltransferase): LMXM_21_0550, LMXM_36_2660.
* Pyruvate <=> L-Cysteine. L-Cysteine + H2O <=> Hydrogen sulfide + Pyruvate + Ammonia (R00782, EC 4.4.1.13). Catalysed by kynurenine---oxoglutarate transaminase / cysteine-S-conjugate beta-lyase / glutamine---phenylpyruvate transaminase: LMXM_32_1330; cysteine-S-conjugate beta-lyase: LMXM_14_0460, LMXM_31_2640.
* L-Cystine <=> Thiocysteine. L-Cystine + H2O <=> Pyruvate + Ammonia + Thiocysteine (R02408, EC 4.4.1.13). Catalysed by kynurenine---oxoglutarate transaminase / cysteine-S-conjugate beta-lyase / glutamine---phenylpyruvate transaminase: LMXM_32_1330; cysteine-S-conjugate beta-lyase: LMXM_14_0460, LMXM_31_2640.
* L-Cysteate <=> 3-Sulfopyruvate. L-Cysteate + 2-Oxoglutarate <=> 3-Sulfopyruvate + L-Glutamate (R02433, EC 2.6.1.1). Catalysed by aspartate aminotransferase, cytoplasmic: LMXM_34_0820; aspartate aminotransferase, mitochondrial: LMXM_24_0370.
* Pyruvate <=> Mercaptopyruvate. Mercaptopyruvate + Thioredoxin <=> Hydrogen sulfide + Pyruvate + Thioredoxin disulfide (R03105, EC 2.8.1.2). Catalysed by thiosulfate/3-mercaptopyruvate sulfurtransferase: LMXM_05_0970.
* 3-Sulfinylpyruvate <=> 3-Sulfino-L-alanine. 3-Sulfino-L-alanine + 2-Oxoglutarate <=> 3-Sulfinylpyruvate + L-Glutamate (R02619, EC 2.6.1.1). Catalysed by aspartate aminotransferase, cytoplasmic: LMXM_34_0820; aspartate aminotransferase, mitochondrial: LMXM_24_0370.
* L-Cysteine + [Enzyme]-cysteine <=> [Enzyme]-S-sulfanylcysteine. [Enzyme]-cysteine + L-Cysteine <=> [Enzyme]-S-sulfanylcysteine + L-Alanine (R07460, EC 2.8.1.7). Catalysed by cysteine desulfurase: LMXM_27_1060.
* Mercaptopyruvate <=> L-Cysteine. L-Cysteine + 2-Oxoglutarate <=> Mercaptopyruvate + Glutamate (R00896, EC 2.6.1.1). Catalysed by aspartate aminotransferase, cytoplasmic: LMXM_34_0820; aspartate aminotransferase, mitochondrial: LMXM_24_0370.
* Phosphoenolpyruvate <=> Pyruvate. Nucleoside triphosphate + Pyruvate <=> NDP + Phosphoenolpyruvate (R02320, EC 2.7.1.40). Catalysed by pyruvate kinase: LMXM_34_0020, LMXM_34_0030.
* 2-Oxoglutarate <=> Succinyl-CoA. 2-Oxoglutarate + CoA + NAD+ <=> Succinyl-CoA + CO2 + NADH + H+ (R08549, EC 1.2.1.105). Catalysed by 2-oxoglutarate dehydrogenase E1 component: LMXM_27_0880, LMXM_36_3470; dihydrolipoyl dehydrogenase: LMXM_08_29_1830, LMXM_30_2640, LMXM_30_2650, LMXM_31_3310; 2-oxoglutarate dehydrogenase E2 component (dihydrolipoamide succinyltransferase): LMXM_28_2420.
* trans,trans-Farnesyl diphosphate <=> Squalene. 2 trans,trans-Farnesyl diphosphate + NADPH + H+ <=> Squalene + 2 Diphosphate + NADP+ (R06223, EC 2.5.1.21). Catalysed by farnesyl-diphosphate farnesyltransferase: LMXM_30_2940.
* Lanosterol <=> 4,4-Dimethyl-5alpha-cholesta-8,14,24-trien-3beta-ol. Lanosterol + 6 Reduced ferredoxin + 6 H+ + 3 Oxygen <=> 4,4-Dimethyl-5alpha-cholesta-8,14,24-trien-3beta-ol + Formate + 6 Oxidized ferredoxin + 4 H2O (R12323, EC 1.14.15.36). Catalysed by sterol 14alpha-demethylase: LMXM_11_1100.
* Succinate semialdehyde <=> 2,4-Dihydroxyhept-2-enedioate. Succinate semialdehyde + Pyruvate <=> 2,4-Dihydroxyhept-2-enedioate (R01647, EC 4.1.2.52). Catalysed by 4-hydroxy-2-oxoheptanedioate aldolase: LMXM_25_2010.
* 2-Methylpropanoyl-CoA <=> 2-Methylprop-2-enoyl-CoA. 2-Methylpropanoyl-CoA + Acceptor <=> 2-Methylprop-2-enoyl-CoA + Reduced acceptor (R02661, EC 1.3.8.5, 1.3.8.7). Catalysed by acyl-CoA dehydrogenase: LMXM_06_0880; short-chain 2-methylacyl-CoA dehydrogenase: LMXM_34_2730.
* 2-Methylprop-2-enoyl-CoA <=> (S)-3-Hydroxyisobutyryl-CoA. 2-Methylprop-2-enoyl-CoA + H2O <=> (S)-3-Hydroxyisobutyryl-CoA (R04224, EC 4.2.1.17). Catalysed by enoyl-CoA hydratase: LMXM_08_29_2310.
* (S)-3-Hydroxyisobutyryl-CoA <=> (S)-3-Hydroxyisobutyrate. (S)-3-Hydroxyisobutyryl-CoA + H2O <=> CoA + (S)-3-Hydroxyisobutyrate (R05064, EC 3.1.2.4). Catalysed by 3-hydroxyisobutyryl-CoA hydrolase: LMXM_31_3680, LmxM_31_3650_1.
* (S)-Methylmalonate semialdehyde <=> Methylmalonate. (S)-Methylmalonate semialdehyde + NAD+ + H2O <=> Methylmalonate + NADH + H+ (R03869, EC 1.2.1.3). Catalysed by aldehyde dehydrogenase (NAD+): LMXM_25_1120, LMXM_29_2900.
* 2-Methylpropanoyl-CoA <=> [Dihydrolipoyllysine-residue (2-methylpropanoyl)transferase] S-(2-methylpropanoyl)dihydrolipoyllysine. 2-Methylpropanoyl-CoA + Enzyme N6-(dihydrolipoyl)lysine <=> CoA + [Dihydrolipoyllysine-residue (2-methylpropanoyl)transferase] S-(2-methylpropanoyl)dihydrolipoyllysine (R02662, EC 2.3.1.168). Catalysed by 2-oxoisovalerate dehydrogenase E2 component (dihydrolipoyl transacylase): LMXM_05_0180.
* Phenylpyruvate <=> 2-Hydroxy-3-phenylpropenoate (R01378, EC 5.3.2.1). Catalysed by phenylpyruvate tautomerase: LMXM_32_1740.
* L-Phenylalanine <=> L-Tyrosine. Tetrahydrobiopterin + L-Phenylalanine + Oxygen <=> Dihydrobiopterin + L-Tyrosine + H2O (R01795, EC 1.14.16.1). Catalysed by phenylalanine-4-hydroxylase: LMXM_28_1280.
* 3-(4-Hydroxyphenyl)pyruvate <=> 2-Hydroxy-3-(4-hydroxyphenyl)propenoate (R03342, EC 5.3.2.1). Catalysed by phenylpyruvate tautomerase: LMXM_32_1740.
* Caffeate <=> Caffeoyl-CoA. ATP + Caffeate + CoA <=> AMP + Diphosphate + Caffeoyl-CoA (R01943, EC 6.2.1.12). Catalysed by 4-coumarate--CoA ligase: LMXM_19_0985, LMXM_19_0995, LMXM_19_1005.
* Ferulate <=> Feruloyl-CoA. ATP + Ferulate + CoA <=> AMP + Diphosphate + Feruloyl-CoA (R02194, EC 6.2.1.12). Catalysed by 4-coumarate--CoA ligase: LMXM_19_0985, LMXM_19_0995, LMXM_19_1005.
* Sinapate <=> Sinapoyl-CoA. ATP + Sinapate + CoA <=> AMP + Diphosphate + Sinapoyl-CoA (R02221, EC 6.2.1.12). Catalysed by 4-coumarate--CoA ligase: LMXM_19_0985, LMXM_19_0995, LMXM_19_1005.
* 5-Hydroxyferulic acid <=> 5-Hydroxyferuloyl-CoA. 5-Hydroxyferulic acid + CoA + ATP <=> 5-Hydroxyferuloyl-CoA + AMP + Diphosphate (R06583, EC 6.2.1.12). Catalysed by 4-coumarate--CoA ligase: LMXM_19_0985, LMXM_19_0995, LMXM_19_1005.
* D-Ribulose 5-phosphate <=> D-Ribulose. ATP + D-Ribulose <=> ADP + D-Ribulose 5-phosphate (R01526, EC 2.7.1.16). Catalysed by L-ribulokinase: LMXM_36_0060.
* GMP <=> GDP. GDP + H2O <=> GMP + Orthophosphate (R00328, EC 3.6.1.6). Catalysed by ectonucleoside triphosphate diphosphohydrolase 5/6: LMXM_15_0030.
* Guanosine 3'-diphosphate 5'-triphosphate <=> Guanosine 3',5'-bis(diphosphate). Guanosine 3'-diphosphate 5'-triphosphate + H2O <=> Guanosine 3',5'-bis(diphosphate) + Orthophosphate (R03409, EC 3.6.1.11). Catalysed by exopolyphosphatase: LMXM_01_0310.
* GDP <=> GTP. GTP + Pyruvate <=> GDP + Phosphoenolpyruvate (R00430, EC 2.7.1.40). Catalysed by pyruvate kinase: LMXM_34_0020, LMXM_34_0030.
* GTP <=> 3',5'-Cyclic GMP. GTP <=> 3',5'-Cyclic GMP + Diphosphate (R00434, EC 4.6.1.1). Catalysed by adenylate cyclase: LMXM_17_0190, LMXM_17_0191, LMXM_17_0200, LMXM_17_0235, LMXM_17_0237, LmxM_17_0190a_1.
* 3',5'-Cyclic GMP <=> GMP. 3',5'-Cyclic GMP + H2O <=> GMP (R01234, EC 3.1.4.17). Catalysed by 3',5'-cyclic-nucleotide phosphodiesterase: LMXM_18_1090.
* Guanosine <=> Guanine. Guanosine + H2O <=> Guanine + D-Ribose (R01677, EC 3.2.2.1). Catalysed by purine nucleosidase: LMXM_08_29_2800.
* Guanine <=> GMP. GMP + Diphosphate <=> Guanine + 5-Phospho-alpha-D-ribose 1-diphosphate (R01229, EC 2.4.2.8). Catalysed by hypoxanthine phosphoribosyltransferase: LMXM_21_0845.
* Xanthosine <=> Xanthine. Xanthosine + H2O <=> Xanthine + D-Ribose (R02143, EC 3.2.2.1). Catalysed by purine nucleosidase: LMXM_08_29_2800.
* Xanthine <=> Xanthosine 5'-phosphate. Xanthosine 5'-phosphate + Diphosphate <=> Xanthine + 5-Phospho-alpha-D-ribose 1-diphosphate (R02142, EC 2.4.2.8). Catalysed by hypoxanthine phosphoribosyltransferase: LMXM_21_0845.
* dGTP <=> dGMP. dGTP + H2O <=> dGMP + Diphosphate (R01855, EC 3.6.1.-). Catalysed by XTP/dITP diphosphohydrolase: LMXM_36_4630.
* Deoxyguanosine <=> dGMP. dGMP + H2O <=> Deoxyguanosine + Orthophosphate (R01968, EC 3.1.3.89). Catalysed by 5'-deoxynucleotidase: LMXM_34_4110.
* Dihydrofolate <=> Folate. Dihydrofolate + NAD+ <=> Folate + NADH + H+ (R02235, EC 1.5.1.3). Catalysed by dihydrofolate reductase / thymidylate synthase: LMXM_06_0860.
* Folate <=> Tetrahydrofolate. Tetrahydrofolate + 2 NAD+ <=> Folate + 2 NADH + 2 H+ (R00937, EC 1.5.1.3). Catalysed by dihydrofolate reductase / thymidylate synthase: LMXM_06_0860.
* 5,10-Methylenetetrahydrofolate <=> 5-Methyltetrahydrofolate. 5-Methyltetrahydrofolate + NADP+ <=> 5,10-Methylenetetrahydrofolate + NADPH + H+ (R01224, EC 1.5.1.20). Catalysed by methylenetetrahydrofolate reductase [NAD(P)H]: LMXM_36_6390.
* Tetrahydrofolate <=> 10-Formyltetrahydrofolate. L-Methionyl-tRNA + 10-Formyltetrahydrofolate <=> Tetrahydrofolate + N-Formylmethionyl-tRNA (R03940, EC 2.1.2.9). Catalysed by methionyl-tRNA formyltransferase: LMXM_31_2240.
* Folate <=> Tetrahydrofolate. Tetrahydrofolate + 2 NADP+ <=> Folate + 2 NADPH + 2 H+ (R00940, EC 1.5.1.3). Catalysed by dihydrofolate reductase / thymidylate synthase: LMXM_06_0860.
* Dihydrofolate <=> Folate. Dihydrofolate + NADP+ <=> Folate + NADPH + H+ (R02236, EC 1.5.1.3). Catalysed by dihydrofolate reductase / thymidylate synthase: LMXM_06_0860.
* Thiosulfate <=> Sulfite. Thiosulfate + Cyanide ion <=> Sulfite + Thiocyanate (R01931, EC 2.8.1.1). Catalysed by thiosulfate/3-mercaptopyruvate sulfurtransferase: LMXM_05_0970.
* AMP <=> Adenosine. ATP + Adenosine <=> ADP + AMP (R00185, EC 2.7.1.20). Catalysed by adenosine kinase: LMXM_29_0880, LMXM_29_0890, LMXM_33_3600.
* Adenosine <=> Adenine. Adenosine + H2O <=> Adenine + D-Ribose (R01245, EC 3.2.2.1). Catalysed by purine nucleosidase: LMXM_08_29_2800.
* AMP <=> Adenine. AMP + Diphosphate <=> Adenine + 5-Phospho-alpha-D-ribose 1-diphosphate (R00190, EC 2.4.2.7). Catalysed by adenine phosphoribosyltransferase: LMXM_26_0140.
* ATP <=> 3',5'-Cyclic AMP. ATP <=> 3',5'-Cyclic AMP + Diphosphate (R00089, EC 4.6.1.1). Catalysed by adenylate cyclase: LMXM_17_0190, LMXM_17_0191, LMXM_17_0200, LMXM_17_0235, LMXM_17_0237, LmxM_17_0190a_1.
* 3',5'-Cyclic AMP <=> AMP. 3',5'-Cyclic AMP + H2O <=> AMP (R00191, EC 3.1.4.17, 3.1.4.53). Catalysed by 3',5'-cyclic-nucleotide phosphodiesterase: LMXM_18_1090; cAMP-specific phosphodiesterase 4: LMXM_08_29_2680; cAMP-specific phosphodiesterase: LMXM_15_1480, LMXM_15_1481.
* dATP <=> dADP. dATP + Pyruvate <=> dADP + Phosphoenolpyruvate (R01138, EC 2.7.1.40). Catalysed by pyruvate kinase: LMXM_34_0020, LMXM_34_0030.
* dADP <=> dAMP. ATP + dAMP <=> ADP + dADP (R01547, EC 2.7.4.3). Catalysed by adenylate kinase: LMXM_04_0960, LMXM_21_1250, LMXM_25_2370, LMXM_33_0110, LMXM_33_0120, LMXM_36_1360; adenylate kinase: LMXM_29_1890.
* dAMP <=> Deoxyadenosine. dAMP + H2O <=> Deoxyadenosine + Orthophosphate (R02088, EC 3.1.3.89). Catalysed by 5'-deoxynucleotidase: LMXM_34_4110.
* Deoxyadenosine <=> Deoxyinosine. Deoxyadenosine + H2O <=> Deoxyinosine + Ammonia (R02556, EC 3.5.4.4). Catalysed by adenosine deaminase: LMXM_34_2160.
* 1-(5'-Phosphoribosyl)-5-amino-4-imidazolecarboxamide <=> 5-Amino-4-imidazolecarboxyamide. 1-(5'-Phosphoribosyl)-5-amino-4-imidazolecarboxamide + Diphosphate <=> 5-Amino-4-imidazolecarboxyamide + 5-Phospho-alpha-D-ribose 1-diphosphate (R04378, EC 2.4.2.7). Catalysed by adenine phosphoribosyltransferase: LMXM_26_0140.
* Inosine <=> Hypoxanthine. Inosine + H2O <=> Hypoxanthine + D-Ribose (R01770, EC 3.2.2.1, 3.2.2.2). Catalysed by purine nucleosidase: LMXM_08_29_2800; inosine/uridine nucleosidase: LMXM_18_1580.
* IMP <=> Hypoxanthine. IMP + Diphosphate <=> Hypoxanthine + 5-Phospho-alpha-D-ribose 1-diphosphate (R01132, EC 2.4.2.8). Catalysed by hypoxanthine phosphoribosyltransferase: LMXM_21_0845.
* IMP <=> GMP. IMP + Ammonia + NADP+ <=> GMP + NADPH + H+ (R01134, EC 1.7.1.7). Catalysed by GMP reductase: LMXM_17_0725.
* Dimethylallyl diphosphate <=> tRNA containing 6-isopentenyladenosine. Dimethylallyl diphosphate + tRNA adenine <=> Diphosphate + tRNA containing 6-isopentenyladenosine (R01122, EC 2.5.1.75). Catalysed by tRNA dimethylallyltransferase: LMXM_08_29_0900.
* 3-Methyl-2-oxobutanoic acid <=> [Dihydrolipoyllysine-residue (2-methylpropanoyl)transferase] S-(2-methylpropanoyl)dihydrolipoyllysine. 3-Methyl-2-oxobutanoic acid + Enzyme N6-(lipoyl)lysine <=> [Dihydrolipoyllysine-residue (2-methylpropanoyl)transferase] S-(2-methylpropanoyl)dihydrolipoyllysine + CO2 (R01701, EC 1.2.4.4). Catalysed by 2-oxoisovalerate dehydrogenase E1 component subunit alpha: LMXM_21_1430; 2-oxoisovalerate dehydrogenase E1 component subunit beta: LMXM_34_0050.
* 2-Oxobutanoate <=> 2-(alpha-Hydroxypropyl)thiamine diphosphate. 2-Oxobutanoate + Thiamin diphosphate <=> 2-(alpha-Hydroxypropyl)thiamine diphosphate + CO2 (R10996, EC 1.2.4.4). Catalysed by 2-oxoisovalerate dehydrogenase E1 component subunit alpha: LMXM_21_1430; 2-oxoisovalerate dehydrogenase E1 component subunit beta: LMXM_34_0050.
* 2-(alpha-Hydroxypropyl)thiamine diphosphate <=> Enzyme N6-(S-propyldihydrolipoyl)lysine. 2-(alpha-Hydroxypropyl)thiamine diphosphate + Enzyme N6-(lipoyl)lysine <=> Enzyme N6-(S-propyldihydrolipoyl)lysine + Thiamin diphosphate (R10997, EC 1.2.4.4). Catalysed by 2-oxoisovalerate dehydrogenase E1 component subunit alpha: LMXM_21_1430; 2-oxoisovalerate dehydrogenase E1 component subunit beta: LMXM_34_0050.
* (S)-3-Methyl-2-oxopentanoic acid <=> [Dihydrolipoyllysine-residue (2-methylpropanoyl)transferase] S-(2-methylbutanoyl)dihydrolipoyllysine. (S)-3-Methyl-2-oxopentanoic acid + Enzyme N6-(lipoyl)lysine <=> [Dihydrolipoyllysine-residue (2-methylpropanoyl)transferase] S-(2-methylbutanoyl)dihydrolipoyllysine + CO2 (R04225, EC 1.2.4.4). Catalysed by 2-oxoisovalerate dehydrogenase E1 component subunit alpha: LMXM_21_1430; 2-oxoisovalerate dehydrogenase E1 component subunit beta: LMXM_34_0050.
* (S)-2-Methylbutanoyl-CoA <=> [Dihydrolipoyllysine-residue (2-methylpropanoyl)transferase] S-(2-methylbutanoyl)dihydrolipoyllysine. (S)-2-Methylbutanoyl-CoA + Enzyme N6-(dihydrolipoyl)lysine <=> CoA + [Dihydrolipoyllysine-residue (2-methylpropanoyl)transferase] S-(2-methylbutanoyl)dihydrolipoyllysine (R03174, EC 2.3.1.168). Catalysed by 2-oxoisovalerate dehydrogenase E2 component (dihydrolipoyl transacylase): LMXM_05_0180.
* D-Fructose <=> D-Fructose 6-phosphate. ATP + D-Fructose <=> ADP + D-Fructose 6-phosphate (R00760, EC 2.7.1.1). Catalysed by hexokinase: LMXM_21_0240, LMXM_21_0250.
* D-Fructose 1-phosphate <=> Glycerone phosphate. D-Fructose 1-phosphate <=> Glycerone phosphate + D-Glyceraldehyde (R02568, EC 4.1.2.13). Catalysed by fructose-bisphosphate aldolase, class I: LMXM_36_1260.
* alpha-D-Glucose <=> beta-D-Glucose (R01602, EC 5.1.3.3). Catalysed by aldose 1-epimerase: LMXM_23_0430, LMXM_34_0970, LMXM_34_0980.
* beta-D-Glucose <=> beta-D-Glucose 6-phosphate. ATP + beta-D-Glucose <=> ADP + beta-D-Glucose 6-phosphate (R01600, EC 2.7.1.1, 2.7.1.2). Catalysed by hexokinase: LMXM_21_0240, LMXM_21_0250; glucokinase: LMXM_36_2320.
* Cytidine <=> Uridine. Cytidine + H2O <=> Uridine + Ammonia (R01878, EC 3.5.4.5). Catalysed by cytidine deaminase: LMXM_17_0360.
* Uridine <=> Uracil. Uridine + H2O <=> Uracil + D-Ribose (R01080, EC 3.2.2.3). Catalysed by inosine/uridine nucleosidase: LMXM_18_1580.
* CDP <=> CMP. ATP + CMP <=> ADP + CDP (R00512, EC 2.7.4.14). Catalysed by UMP-CMP kinase 2, mitochondrial: LMXM_01_0090.
* dUDP <=> dUMP. ATP + dUMP <=> ADP + dUDP (R02098, EC 2.7.4.9). Catalysed by dTMP kinase: LMXM_10_0060.
* L-Serine <=> D-Serine (R00589, EC 5.1.1.18). Catalysed by serine racemase: LMXM_06_0730.
* L-Serine <=> L-Cysteine. L-Serine + Hydrogen sulfide <=> L-Cysteine + H2O (R00891, EC 4.2.1.22). Catalysed by cystathionine beta-synthase: LMXM_17_0250.
* L-Serine <=> 5,10-Methylenetetrahydromethanopterin. L-Serine + 5,6,7,8-Tetrahydromethanopterin <=> 5,10-Methylenetetrahydromethanopterin + Glycine + H2O (R09099, EC 2.1.2.1). Catalysed by glycine hydroxymethyltransferase: LMXM_14_1320, LMXM_28_2370.
* D-Glycerate <=> 2-Hydroxy-3-oxopropanoate. D-Glycerate + NAD+ <=> 2-Hydroxy-3-oxopropanoate + NADH + H+ (R01745, EC 1.1.1.60). Catalysed by 2-hydroxy-3-oxopropionate reductase: LMXM_29_0180.
* D-Glycerate <=> 2-Hydroxy-3-oxopropanoate. D-Glycerate + NADP+ <=> 2-Hydroxy-3-oxopropanoate + NADPH + H+ (R01747, EC 1.1.1.60). Catalysed by 2-hydroxy-3-oxopropionate reductase: LMXM_29_0180.
* Heme <=> Heme O. Heme + H2O + trans,trans-Farnesyl diphosphate <=> Heme O + Diphosphate (R07411, EC 2.5.1.141). Catalysed by heme o synthase: LMXM_23_1520.
* Heme O <=> Heme A. Heme O + H2O + 2 Acceptor <=> Heme A + 2 Reduced acceptor (R07412, EC 1.17.99.9). Catalysed by heme a synthase: LMXM_28_2680.
* Hydroxyproline <=> L-1-Pyrroline-3-hydroxy-5-carboxylate. Hydroxyproline + NAD+ <=> L-1-Pyrroline-3-hydroxy-5-carboxylate + NADH + H+ (R03291, EC 1.5.1.2). Catalysed by pyrroline-5-carboxylate reductase: LMXM_13_1680.
* Hydroxyproline <=> L-1-Pyrroline-3-hydroxy-5-carboxylate. Hydroxyproline + NADP+ <=> L-1-Pyrroline-3-hydroxy-5-carboxylate + NADPH + H+ (R03293, EC 1.5.1.2). Catalysed by pyrroline-5-carboxylate reductase: LMXM_13_1680.
* alpha-D-Ribose 1-phosphate <=> D-Ribose 5-phosphate (R01057, EC 5.4.2.2). Catalysed by phosphoglucomutase: LMXM_21_0640, LMXM_33_3780.
* UMP <=> Uracil. UMP + Diphosphate <=> Uracil + 5-Phospho-alpha-D-ribose 1-diphosphate (R00966, EC 2.4.2.9). Catalysed by uracil phosphoribosyltransferase: LMXM_33_1040.
* Thiamin diphosphate <=> Thiamin triphosphate. Thiamin diphosphate + ADP <=> Thiamin triphosphate + AMP (R11319, EC 2.7.4.3). Catalysed by adenylate kinase: LMXM_04_0960, LMXM_21_1250, LMXM_25_2370, LMXM_33_0110, LMXM_33_0120, LMXM_36_1360.
* 1-Phosphatidyl-D-myo-inositol <=> Inositol 1-phosphate. 1-Phosphatidyl-D-myo-inositol + H2O <=> Inositol 1-phosphate + 1,2-Diacyl-sn-glycerol (R03332, EC 3.1.4.11). Catalysed by phosphatidylinositol phospholipase C, delta: LMXM_29_2950.
* Inositol 1-phosphate <=> myo-Inositol. Inositol 1-phosphate + H2O <=> myo-Inositol + Orthophosphate (R01185, EC 3.1.3.25). Catalysed by myo-inositol-1(or 4)-monophosphatase: LMXM_17_1390.
* myo-Inositol + CDP-diacylglycerol <=> 1-Phosphatidyl-D-myo-inositol. CDP-diacylglycerol + myo-Inositol <=> CMP + 1-Phosphatidyl-D-myo-inositol (R01802, EC 2.7.8.11). Catalysed by CDP-diacylglycerol--inositol 3-phosphatidyltransferase: LMXM_26_2480.
* 1-Phosphatidyl-D-myo-inositol <=> 1-Phosphatidyl-1D-myo-inositol 3-phosphate. ATP + 1-Phosphatidyl-D-myo-inositol <=> ADP + 1-Phosphatidyl-1D-myo-inositol 3-phosphate (R03362, EC 2.7.1.137). Catalysed by phosphatidylinositol 3-kinase: LMXM_20_1120, LMXM_24_2010.
* 1-Phosphatidyl-1D-myo-inositol 4-phosphate <=> 1-Phosphatidyl-D-myo-inositol 4,5-bisphosphate. 1-Phosphatidyl-D-myo-inositol 4,5-bisphosphate + H2O <=> 1-Phosphatidyl-1D-myo-inositol 4-phosphate + Orthophosphate (R04404, EC 3.1.3.36). Catalysed by inositol polyphosphate 5-phosphatase INPP5B/F: LMXM_15_1210.
* 2-Polyprenyl-6-methoxy-1,4-benzoquinone <=> 2-Polyprenyl-3-methyl-6-methoxy-1,4-benzoquinone. 2-Polyprenyl-6-methoxy-1,4-benzoquinone + S-Adenosyl-L-methionine <=> 2-Polyprenyl-3-methyl-6-methoxy-1,4-benzoquinone + S-Adenosyl-L-homocysteine (R08774). Catalysed by 2-methoxy-6-polyprenyl-1,4-benzoquinol methylase: LMXM_36_5360.
* L-Homocysteine <=> L-Methionine. S-Methyl-L-methionine + L-Homocysteine <=> 2 L-Methionine (R11063, EC 2.1.1.10). Catalysed by homocysteine S-methyltransferase: LMXM_36_6310.
* Sucrose <=> D-Glucose + D-Fructose. Sucrose + H2O <=> D-Fructose + D-Glucose (R00801, EC 3.2.1.26). Catalysed by beta-fructofuranosidase: LMXM_23_0880, LMXM_27_2340, LmxM_23_0870_1, LmxM_23_0880a_1.
* D-Glucuronolactone <=> D-Glucarate. D-Glucuronolactone + NAD+ + 2 H2O <=> D-Glucarate + NADH + H+ (R02957, EC 1.2.1.3). Catalysed by aldehyde dehydrogenase (NAD+): LMXM_25_1120, LMXM_29_2900.
* Indole-3-acetaldehyde <=> Indole-3-acetate. Indole-3-acetaldehyde + NAD+ + H2O <=> Indole-3-acetate + NADH + H+ (R02678, EC 1.2.1.3). Catalysed by aldehyde dehydrogenase (NAD+): LMXM_25_1120, LMXM_29_2900.
* L-Formylkynurenine <=> Formylanthranilate. L-Formylkynurenine + H2O <=> Formylanthranilate + L-Alanine (R03936, EC 3.7.1.3). Catalysed by kynureninase: LMXM_26_2240.
* Anthranilate <=> L-Kynurenine. L-Kynurenine + H2O <=> Anthranilate + L-Alanine (R00987, EC 3.7.1.3). Catalysed by kynureninase: LMXM_26_2240.
* L-Kynurenine <=> 4-(2-Aminophenyl)-2,4-dioxobutanoate. L-Kynurenine + 2-Oxoglutarate <=> 4-(2-Aminophenyl)-2,4-dioxobutanoate + L-Glutamate (R01956, EC 2.6.1.7). Catalysed by kynurenine---oxoglutarate transaminase / cysteine-S-conjugate beta-lyase / glutamine---phenylpyruvate transaminase: LMXM_32_1330.
* Nicotinate D-ribonucleotide <=> Nicotinate. Nicotinate D-ribonucleotide + Diphosphate + ADP + Orthophosphate <=> Nicotinate + 5-Phospho-alpha-D-ribose 1-diphosphate + ATP + H2O + H+ (R01724, EC 6.3.4.21). Catalysed by nicotinate phosphoribosyltransferase: LMXM_32_0960.
* NAD+ <=> NADP+. ATP + NAD+ <=> ADP + NADP+ (R00104, EC 2.7.1.23). Catalysed by NAD+ kinase: LMXM_06_0460.
* NAD+ <=> Nicotinamide. NAD+ + Histone N6-acetyl-L-lysine + H2O <=> Nicotinamide + Histone-L-lysine + O-Acetyl-ADP-ribose + H+ (R10633, EC 2.3.1.286). Catalysed by NAD-dependent protein deacetylase SIR2: LMXM_26_0210; NAD-dependent protein deacetylase/lipoamidase sirtuin 4: LMXM_23_1210; NAD-dependent protein deacetylase/lipoamidase: LMXM_33_2140.
* NAD+ <=> Nicotinamide. NAD+ + Protein N6-acetyl-L-lysine + H2O <=> Nicotinamide + Protein lysine + O-Acetyl-ADP-ribose + H+ (R10634, EC 2.3.1.286). Catalysed by NAD-dependent protein deacetylase SIR2: LMXM_26_0210; NAD-dependent protein deacetylase/lipoamidase sirtuin 4: LMXM_23_1210; NAD-dependent protein deacetylase/lipoamidase: LMXM_33_2140.
* dGDP <=> dGTP. dGTP + Pyruvate <=> dGDP + Phosphoenolpyruvate (R01858, EC 2.7.1.40). Catalysed by pyruvate kinase: LMXM_34_0020, LMXM_34_0030.
* dGDP <=> dGMP. ATP + dGMP <=> ADP + dGDP (R02090, EC 2.7.4.8). Catalysed by guanylate kinase: LMXM_32_1090, LMXM_36_2260.
* dCDP <=> dCMP. ATP + dCMP <=> ADP + dCDP (R01665, EC 2.7.4.14). Catalysed by UMP-CMP kinase 2, mitochondrial: LMXM_01_0090.
* Links Enzyme N6-(lipoyl)lysine + 4-Methyl-2-oxopentanoate and [Dihydrolipoyllysine-residue (2-methylpropanoyl)transferase] S-(3-methylbutanoyl)dihydrolipoyllysine. 4-Methyl-2-oxopentanoate + Enzyme N6-(lipoyl)lysine <=> [Dihydrolipoyllysine-residue (2-methylpropanoyl)transferase] S-(3-methylbutanoyl)dihydrolipoyllysine + CO2 (R01702, EC 1.2.4.4). Catalysed by 2-oxoisovalerate dehydrogenase E1 component subunit alpha: LMXM_21_1430; 2-oxoisovalerate dehydrogenase E1 component subunit beta: LMXM_34_0050.
* Ascorbate <=> Dehydroascorbate. Ascorbate + Hydrogen peroxide <=> Dehydroascorbate + 2 H2O (R00644, EC 1.11.1.11). Catalysed by L-ascorbate peroxidase: LMXM_33_0070.
* Ascorbate <=> Monodehydroascorbate. 2 Ascorbate + Hydrogen peroxide <=> 2 Monodehydroascorbate + 2 H2O (R09540, EC 1.11.1.11). Catalysed by L-ascorbate peroxidase: LMXM_33_0070.
* Pyridoxamine phosphate <=> Pyridoxamine. ATP + Pyridoxamine <=> ADP + Pyridoxamine phosphate (R02493, EC 2.7.1.35). Catalysed by pyridoxine kinase: LMXM_29_1250.
* O-Phospho-L-serine <=> L-Cysteine. O-Phospho-L-serine + Hydrogen sulfide <=> L-Cysteine + Orthophosphate (R07274, EC 2.5.1.47). Catalysed by cysteine synthase: LMXM_36_3590.
* Androstenedione <=> 5alpha-Androstane-3,17-dione. 5alpha-Androstane-3,17-dione + NADP+ <=> Androstenedione + NADPH + H+ (R10242, EC 1.3.1.22). Catalysed by 3-oxo-5-alpha-steroid 4-dehydrogenase 1: LMXM_17_1100.
* Estrone <=> Estradiol-17beta. Estradiol-17beta + NAD+ <=> Estrone + NADH + H+ (R02352, EC 1.1.1.62). Catalysed by 17beta-estradiol 17-dehydrogenase / very-long-chain 3-oxoacyl-CoA reductase: LMXM_33_0010.
* Estriol <=> 16alpha-Hydroxyestrone. Estriol + NAD+ <=> 16alpha-Hydroxyestrone + NADH + H+ (R04681, EC 1.1.1.62). Catalysed by 17beta-estradiol 17-dehydrogenase / very-long-chain 3-oxoacyl-CoA reductase: LMXM_33_0010.
* Estriol <=> 16alpha-Hydroxyestrone. Estriol + NADP+ <=> 16alpha-Hydroxyestrone + NADPH + H+ (R04682, EC 1.1.1.62). Catalysed by 17beta-estradiol 17-dehydrogenase / very-long-chain 3-oxoacyl-CoA reductase: LMXM_33_0010.
* Estrone <=> Estradiol-17beta. Estradiol-17beta + NADP+ <=> Estrone + NADPH + H+ (R02353, EC 1.1.1.62). Catalysed by 17beta-estradiol 17-dehydrogenase / very-long-chain 3-oxoacyl-CoA reductase: LMXM_33_0010.
* Thymidine <=> dTMP. ATP + Thymidine <=> ADP + dTMP (R01567, EC 2.7.1.21). Catalysed by thymidine kinase: LMXM_21_1210.
* Thymidine <=> dTMP. dTMP + H2O <=> Thymidine + Orthophosphate (R01569, EC 3.1.3.89). Catalysed by 5'-deoxynucleotidase: LMXM_34_4110.
* 3-Oxopimeloyl-CoA <=> Glutaryl-CoA. 3-Oxopimeloyl-CoA + CoA <=> Glutaryl-CoA + Acetyl-CoA (R05586, EC 2.3.1.16). Catalysed by acetyl-CoA acyltransferase: LMXM_23_0690, LMXM_30_1630, LMXM_30_1640.
* Biotin <=> Biotinyl-5'-AMP. ATP + Biotin <=> Diphosphate + Biotinyl-5'-AMP (R01074, EC 6.3.4.15). Catalysed by BirA family transcriptional regulator, biotin operon repressor / biotin---[acetyl-CoA-carboxylase] ligase: LMXM_30_1070.
* Biotinyl-5'-AMP <=> Holo-[carboxylase]. Biotinyl-5'-AMP + Apo-[carboxylase] <=> AMP + Holo-[carboxylase] (R05145, EC 6.3.4.15). Catalysed by BirA family transcriptional regulator, biotin operon repressor / biotin---[acetyl-CoA-carboxylase] ligase: LMXM_30_1070.
* HCO3- <=> CO2. HCO3- + H+ <=> CO2 + H2O (R10092, EC 4.2.1.1). Catalysed by carbonic anhydrase: LMXM_06_0610.
* Tetrahydrobiopterin <=> Dihydrobiopterin. Dihydrobiopterin + NADH + H+ <=> Tetrahydrobiopterin + NAD+ (R01793, EC 1.5.1.34). Catalysed by dihydropteridine reductase: LMXM_33_4330.
* 7,8-Dihydrobiopterin <=> Biopterin. 7,8-Dihydrobiopterin + NADP+ <=> Biopterin + NADPH + H+ (R12644, EC 1.5.1.33). Catalysed by pteridine reductase: LMXM_23_0270.
* Tetrahydrobiopterin <=> Dihydrobiopterin. Dihydrobiopterin + NADPH + H+ <=> Tetrahydrobiopterin + NADP+ (R01794, EC 1.5.1.34). Catalysed by dihydropteridine reductase: LMXM_33_4330.
* Tetrahydrobiopterin <=> Biopterin. Tetrahydrobiopterin + 2 NADP+ <=> Biopterin + 2 NADPH + 2 H+ (R01812, EC 1.5.1.33). Catalysed by pteridine reductase: LMXM_23_0270.
* Tetrahydrobiopterin <=> 4a-Hydroxytetrahydrobiopterin. L-Phenylalanine + Tetrahydrobiopterin + Oxygen <=> L-Tyrosine + 4a-Hydroxytetrahydrobiopterin (R07211, EC 1.14.16.1). Catalysed by phenylalanine-4-hydroxylase: LMXM_28_1280.
* 4a-Hydroxytetrahydrobiopterin <=> Dihydrobiopterin. 4a-Hydroxytetrahydrobiopterin <=> Dihydrobiopterin + H2O (R04734, EC 4.2.1.96). Catalysed by 4a-hydroxytetrahydrobiopterin dehydratase: LMXM_11_0220.
* Tetrahydrobiopterin <=> 7,8-Dihydrobiopterin. Tetrahydrobiopterin + NADP+ <=> 7,8-Dihydrobiopterin + NADPH + H+ (R11765, EC 1.5.1.33). Catalysed by pteridine reductase: LMXM_23_0270.
* Very-long-chain acyl-CoA <=> Very-long-chain trans-2,3-dehydroacyl-CoA. Very-long-chain acyl-CoA + NADP+ <=> Very-long-chain trans-2,3-dehydroacyl-CoA + NADPH + H+ (R10828, EC 1.3.1.93). Catalysed by very-long-chain enoyl-CoA reductase: LMXM_25_1770.
* Sphinganine 1-phosphate <=> Ethanolamine phosphate. Sphinganine 1-phosphate <=> Ethanolamine phosphate + Hexadecanal (R02464, EC 4.1.2.27). Catalysed by sphinganine-1-phosphate aldolase: LMXM_29_2350.
* Sphinganine <=> Sphinganine 1-phosphate. Sphinganine 1-phosphate + H2O <=> Sphinganine + Orthophosphate (R06520, EC 3.1.3.4). Catalysed by phospholipid phosphatase: LMXM_18_0440.
* Sphingosine <=> Sphingosine 1-phosphate. Sphingosine 1-phosphate + H2O <=> Sphingosine + Orthophosphate (R06521, EC 3.1.3.4). Catalysed by phospholipid phosphatase: LMXM_18_0440.
* N-Acylsphingosine <=> Ceramide 1-phosphate. Ceramide 1-phosphate + H2O <=> N-Acylsphingosine + Orthophosphate (R06522, EC 3.1.3.4). Catalysed by phospholipid phosphatase: LMXM_18_0440.
* N-Acylsphingosine <=> Sphingomyelin. N-Acylsphingosine + Phosphatidylcholine <=> Sphingomyelin + 1,2-Diacyl-sn-glycerol (R08969, EC 2.7.8.27). Catalysed by sphingomyelin synthase / ceramide phosphoethanolamine synthase / phosphatidylethanolamine phospholipase C: LMXM_34_4990.
* L-Ribulose 5-phosphate <=> L-Ribulose. ATP + L-Ribulose <=> ADP + L-Ribulose 5-phosphate (R02439, EC 2.7.1.16). Catalysed by L-ribulokinase: LMXM_36_0060.
